One subsystem of AGORA2 Escherichia coli KTE41, a genome-scale metabolic model of Escherichia coli KTE41, version 2.01: 3 reactions and 2 genes.

1. 6, 7-Dihydropteridine Reductase, EC 1.5.1.34
   6,7-dihydrobiopterin + H+ + NADH -> NAD+ + 5,6,7,8-tetrahydrobiopterin  (cytosol)
   Genes: WGC_RS17540

2. GTP Cyclohydrolase I, EC 3.5.4.16
   GTP + H2O -> 7,8-dihydroneopterin 3-triphosphate(4-) + Formate + H+  (cytosol)
   Genes: 1169358.3.2917_1.peg

3. NADPH:6, 7-Dihydropteridine Oxidoreductase Ec:1.5.1.34
   6,7-dihydrobiopterin + H+ + NADPH -> NADP+ + 5,6,7,8-tetrahydrobiopterin  (cytosol)
   Genes: WGC_RS17540

Genes: WGC_RS17540, 1169358.3.2917_1.peg

Subsystem: Tetrahydrobiopterin metabolism